Arginine and proline metabolism in Sutterella parvirubra YIT 11816
Subsystem of 762967.3 (emmamglass/ProbioticsAndWomensHealth), a genome-scale metabolic model of Sutterella parvirubra YIT 11816. It holds 16 reactions and 13 genes.
The model file names no subsystems; reactions are grouped by the subsystem or pathway that their identifiers have in BiGG, VMH, KEGG or MetaCyc, so a group may be only a fragment of its pathway.
Gene identifiers with a prefix, such as lagg:B0E33_10030, appear to be sequence matches in KEGG and can belong to other species.

- 4-Guanidinobutanamide + H2O => 4-Guanidinobutanoate + NH3 in the cytosol. 4-Guanidinobutanamide amidohydrolase (EC 3.5.1.4), encoded by lagg:B0E33_10030.
- N4-Acetylaminobutanal + H2O + NAD <=> 4-Acetamidobutanoate + NADH + 2 H+ in the cytosol. N4-Acetylaminobutanal:NAD+ oxidoreductase (EC 1.2.1.3), encoded by sutk:FG381_04580 or sutt:SUTMEG_12740.
- 4-Aminobutanal + H2O + NADP <=> GABA + NADPH + 2 H+ in the cytosol. 4-Aminobutyraldehyde:NAD+ oxidoreductase (EC 1.2.1.3), encoded by sutk:FG381_04580 or sutt:SUTMEG_12740.
- H2O + NAD + 4-Aminobutanal <=> NADH + 2 H+ + GABA in the cytosol. 1-pyrroline dehydrogenase (EC 1.2.1.-, 1.2.1.19, 1.2.1.3), encoded by sutk:FG381_04580 or sutt:SUTMEG_12740.
- L-Proline + NADP <=> 1-Pyrroline-5-carboxylate + NADPH + 2 H+ in the cytosol. 1-pyrroline-5-carboxylate reductase (EC 1.5.1.2), encoded by sutk:FG381_05055.
- NAD + L-Proline <=> NADH + 2 H+ + 1-Pyrroline-5-carboxylate in the cytosol. 1-pyrroline-5-carboxylate reductase (EC 1.5.1.2), encoded by sutk:FG381_05055.
- trans-4-Hydroxy-L-proline + NAD <=> 3-Hydroxy-L-1-pyrroline-5-carboxylate + NADH + 2 H+ in the cytosol. HPROa (EC 1.5.1.2), encoded by sutk:FG381_05055.
- NADP + trans-4-Hydroxy-L-proline <=> NADPH + 2 H+ + 3-Hydroxy-L-1-pyrroline-5-carboxylate in the cytosol. L-hydroxyproline dehydrogenase (NADP) (EC 1.5.1.2), encoded by sutk:FG381_05055.
- ATP + L-Glutamate <=> L-Glutamyl 5-phosphate + ADP in the cytosol. ATP-L-glutamate 5-phosphotransferase (EC 2.7.2.11), encoded by sutk:FG381_09185.
- NADPH + H+ + L-Glutamyl 5-phosphate => L-Glutamate5-semialdehyde + NADP + Phosphate in the cytosol. Glutamate-5-Semialdehyde Dehydrogenase, Glyoxysome (EC 1.2.1.41), encoded by sutt:SUTMEG_06140.
- Creatinine + H2O + H+ <=> N-Methylhydantoin + NH3 in the cytosol. Creatinine iminohydrolase (EC 3.5.4.1, 3.5.4.21), encoded by sutt:SUTMEG_16000.
- gamma-L-Glutamylputrescine + H2O + O2 => gamma-glutamyl-gamma-butyraldehyde + NH3 + H2O2 in the cytosol. rxn05124 (EC 1.4.3.-, 1.4.3.M3), encoded by bac:BamMC406_5161.
- Acetyl-CoA + L-Glutamate => N-Acetyl-L-glutamate + CoA + H+ in the cytosol. Amino-Acid N-Acetyltransferase (EC 2.3.1.1), encoded by oce:GU3_11950 or vbc:C5Q97_11410.
- H2O + L-Arginine <=> Ornithine + Urea in the cytosol. ARGINASE-RXN (EC 3.5.3.1), encoded by ckp:ckrop_0009.
- Ornithine + H+ => Putrescine + CO2 in the cytosol. Ornithine Decarboxylase (EC 4.1.1.17), encoded by sutt:SUTMEG_13460.
- Ornithine + Carbamoylphosphate => Phosphate + H+ + Citrulline in the cytosol. Carbamoyl-phosphate:L-ornithine carbamoyltransferase (EC 2.1.3.3), encoded by sutt:SUTMEG_12350.